Cardiolipin Biosynthesis CL(10:0/i-13:0/i-18:0/i-22:0) (SMP0180990, PW182682)

Organism: Homo sapiens
Category: Metabolite Pathway / Metabolic

Description:
Cardiolipin (CL) is an important component of the inner mitochondrial membrane where it constitutes about 20% of the total lipid composition. It is essential for the optimal function of numerous enzymes that are involved in mitochondrial energy metabolism (Wikipedia). Cardiolipin biosynthesis occurs mainly in the mitochondria, but there also exists an alternative synthesis route for CDP-diacylglycerol that takes place in the endoplasmic reticulum. This second route may supplement this pathway. All membrane-localized enzymes are coloured dark green in the image. First, dihydroxyacetone phosphate (or glycerone phosphate) from glycolysis is used by the cytosolic enzyme glycerol-3-phosphate dehydrogenase [NAD(+)] to synthesize sn-glycerol 3-phosphate. Second, the mitochondrial outer membrane enzyme glycerol-3-phosphate acyltransferase esterifies an acyl-group to the sn-1 position of sn-glycerol 3-phosphate to form 1-acyl-sn-glycerol 3-phosphate (lysophosphatidic acid or LPA). Third, the enzyme 1-acyl-sn-glycerol-3-phosphate acyltransferase converts LPA into phosphatidic acid (PA or 1,2-diacyl-sn-glycerol 3-phosphate) by esterifying an acyl-group to the sn-2 position of the glycerol backbone. PA is then transferred to the inner mitochondrial membrane to continue cardiolipin synthesis. Fourth, magnesium-dependent phosphatidate cytidylyltransferase catalyzes the conversion of PA into CDP-diacylglycerol. Fifth, CDP-diacylglycerol--glycerol-3-phosphate 3-phosphatidyltransferase synthesizes phosphatidylglycerophosphate (PGP). Sixth, phosphatidylglycerophosphatase and protein-tyrosine phosphatase dephosphorylates PGP to form phosphatidylglycerol (PG). Last, cardiolipin synthase catalyzes the synthesis of cardiolipin by transferring a phosphatidyl group from a second CDP-diacylglycerol to PG. It requires a divalent metal cation cofactor.

Reactions among these elements:
1. Dihydroxyacetone phosphate + NADH => Glycerol 3-phosphate + NAD; catalysed by Glycerol-3-phosphate dehydrogenase [NAD(+)], cytoplasmic (GPD1)
2. Decanoyl-CoA + Glycerol 3-phosphate => Coenzyme A + LysoPA(10:0/0:0); catalysed by Glycerol-3-phosphate acyltransferase (GPAM), glycerol-3-phosphate acyltransferase
3. LysoPA(10:0/0:0) + Isotridecanoyl-CoA => Coenzyme A + PA(10:0/i-13:0); catalysed by 1-Acyl-sn-glycerol-3-phosphate acyltransferase epsilon

Proteins:
Glycerol-3-phosphate dehydrogenase [NAD(+)], cytoplasmic (GPD1, P21695); 1-Acyl-sn-glycerol-3-phosphate acyltransferase epsilon (AGPAT5, Q9NUQ2); Phosphatidate cytidylyltransferase 2 (CDS2, O95674); CDP-diacylglycerol--glycerol-3-phosphate 3-phosphatidyltransferase, mitochondrial (PGS1, Q32NB8); Phosphatidylglycerophosphatase and protein-tyrosine phosphatase 1 (PTPMT1, Q8WUK0); Cardiolipin synthase (CRLS1, Q9UJA2); Glycerol-3-phosphate acyltransferase

Genes in the diagram:
GPAM

Metabolites:
CDP-DG(i-18:0/i-22:0); Coenzyme A; Cytidine monophosphate; Cytidine triphosphate; Decanoyl-CoA; Dihydroxyacetone phosphate; Glycerol 3-phosphate; Hydrogen Ion; Isotridecanoyl-CoA; LysoPA(10:0/0:0); NAD; NADH; PA(10:0/i-13:0); PG(16:0/16:0); Phosphate; Pyrophosphate; Water

References:
PMID 16678169, PMID 21173190, PMID 22409430, PMID 18238778, PMID 16460752, PMID 24549054, PMID 7772607, PMID 14702039, PMID 17974005